A KEGG organism pathway
Organism: Nostoc sp. PCC 7107 (Prokaryotes > Bacteria > Cyanobacteriota > Nostoc)
Projected from a reference pathway through KEGG orthologs, so not all of it need apply to this organism.

[Interactions and regulation (reference wiring, genes placed by orthology)]
Nos7107_0497 [cheA] activates Nos7107_0500 [cheB] by phosphorylation.
Nos7107_0500 [cheB] activates and inhibits Nos7107_0499 [mcp] by demethylation.
Nos7107_0499 [mcp] activates the complex of Nos7107_0498 [cheW]/Nos7107_1602 [cheW] + Nos7107_0497 [cheA].
Nos7107_0501 [cheR] activates and inhibits Nos7107_0499 [mcp] by methylation.
D-Ribose activates Nos7107_4326 [rbsB].

[Genes]
Nos7107_0499: methyl-accepting chemotaxis sensory transducer [K03406]
Nos7107_4326: monosaccharide ABC transporter substrate-binding protein, CUT2 family [K10439]
Nos7107_0497: CheA signal transduction histidine kinase [K03407; EC 2.7.13.3]
Nos7107_0498: CheW protein [K03408]
Nos7107_1602: CheW protein [K03408]
Nos7107_0494: CheC, inhibitor of MCP methylation [K03410]
Nos7107_0500: response regulator receiver modulated CheB methylesterase [K03412; EC 3.1.1.61, 3.5.1.44]
Nos7107_0501: MCP methyltransferase, CheR-type [K00575; EC 2.1.1.80]

The pathway described above: Bacterial chemotaxis - Nostoc sp. PCC 7107
KEGG pathway nos02030
Class: Cellular Processes > Cell motility
